Vitamin B6 metabolism in Bombilactobacillus mellis
Subsystem of Lactobacillus mellis strain Hon2 (Tjmoutinho/Lactobacillus), a genome-scale metabolic model of Bombilactobacillus mellis. It holds 7 reactions and 3 genes.
The model file names no subsystems; reactions are grouped by the subsystem or pathway that their identifiers have in BiGG, VMH, KEGG or MetaCyc, so a group may be only a fragment of its pathway.

1. D-erythrose 4-phosphate:NAD+ oxidoreductase, EC 1.2.1.72
   H2O + NAD + D-Erythrose4-phosphate → NADH + 2 H+ + 4-Phosphoerythronate  (cytosol)
   Genes: 1218508_._4_._peg_._1137

2. NAD-dependent threonine 4-phosphate dehydrogenase, EC 1.1.1.262
   NAD + 4-(Phosphonooxy)-threonine ⇌ NADH + H+ + 2-Amino-3-oxo-4-phosphonooxybutyrate  (cytosol)
   Genes: 1218508_._4_._peg_._110 or 1218508_._4_._peg_._110

3. rxn05116
   H+ + 2-Amino-3-oxo-4-phosphonooxybutyrate → CO2 + 3-Amino-2-oxopropyl phosphate  (cytosol)
   Genes: 1218508_._4_._peg_._110

4. ATP:pyridoxal 5'-phosphotransferase, EC 2.7.1.35
   ATP + Pyridoxal ⇌ ADP + Pyridoxal phosphate + H+  (cytosol)
   Genes: 1218508_._4_._peg_._892

5. ATP:pyridoxine 5'-phosphotransferase, EC 2.7.1.-, 2.7.1.35
   ATP + Pyridoxol ⇌ ADP + H+ + Pyridoxine phosphate  (cytosol)
   Genes: 1218508_._4_._peg_._892

6. ATP:pyridoxal 5'-phosphotransferase, EC 2.7.1.35
   ATP + PM ⇌ ADP + H+ + Pyridoxamine phosphate  (cytosol)
   Genes: 1218508_._4_._peg_._892

7. Pyridoxal 5-phosphate synthase
   L-Glutamine + Glyceraldehyde3-phosphate + D-Ribulose5-phosphate → 3 H2O + Phosphate + Pyridoxal phosphate + L-Glutamate + H+  (cytosol)

Genes: 1218508_._4_._peg_._1137, 1218508_._4_._peg_._110, 1218508_._4_._peg_._892